One subsystem of AGORA2 Escherichia coli 101 1, a genome-scale metabolic model of Escherichia coli 101 1, version 2.01: 12 reactions and 17 genes.

- L-alanine <-> D-alanine in the cytosol. Alanine Racemase (EC 5.1.1.1), encoded by EC1011_RS08780 or EC1011_RS07400.
- 2 D-alanine + ATP -> ADP + D-Alanyl-D-alanine + H+ + phosphate in the cytosol. D-alanine--D-alanine ligase (EC 6.3.2.4), no gene assigned.
- D-alanine + FAD + H2O -> FADH2 + Ammonium + Pyruvate in the cytosol. D-Amino acid dehydrogenase (EC 1.4.99.1), encoded by EC1011_RS07395 or WP_001266908.1.
- N-acetyl-L-aspartate(2-) + H2O -> Acetate + L-aspartate in the cytosol. N-Acetyl-L-Aspartate Amidohydrolase (EC 3.5.1.15), encoded by EC1011_RS16055.
- L-aspartate + ATP + L-citrulline -> AMP + N(omega)-(L-Arginino)succinate + H+ + Diphosphate in the cytosol. Argininosuccinate Synthase (EC 6.3.4.5), encoded by EC1011_RS17480 or WP_000207665.1.
- N(omega)-(L-Arginino)succinate <-> L-arginine + Fumarate in the cytosol. Argininosuccinate Lyase (EC 4.3.2.1), encoded by WP_001230087.1 or EC1011_RS14510.
- L-aspartate + ATP + L-glutamine + H2O -> AMP + L-asparagine + L-glutamate + H+ + Diphosphate in the cytosol. Asparagine Synthase (Glutamine-Hydrolysing) (EC 6.3.5.4), encoded by EC1011_RS24905.
- L-aspartate + ATP + Ammonium <-> ADP + L-asparagine + H+ + phosphate in the cytosol. L Aspartate ammonia ligase ADP forming, encoded by EC1011_RS06145.
- L-asparagine + H2O -> L-aspartate + Ammonium in the cytosol. L-Asparagine Amidohydrolase / Cyanoamino Acid Metabolism / Nitrogen Metabolism Ec:3.5.1.1 Ec:3.5.1.38, encoded by EC1011_RS06610.
- L-aspartate + ATP + Ammonium -> AMP + L-asparagine + H+ + Diphosphate in the cytosol. asparagine synthetase (EC 6.3.1.1), encoded by EC1011_RS00060.
- L-aspartate -> Fumarate + Ammonium in the cytosol. L-aspartase (EC 4.3.1.1), encoded by WP_000069437.1 or EC1011_RS09255.
- 2-Oxoglutarate + L-aspartate <-> L-glutamate + Oxaloacetate in the cytosol. Aspartate Transaminase (EC 2.6.1.1), encoded by EC1011_RS16960 or WP_000462687.1.

Genes: EC1011_RS08780, EC1011_RS07400, WP_001230087.1, EC1011_RS14510, EC1011_RS17480, WP_000207665.1, EC1011_RS24905, EC1011_RS00060, EC1011_RS06145, WP_000069437.1, EC1011_RS09255, EC1011_RS16960, WP_000462687.1, EC1011_RS07395, WP_001266908.1, EC1011_RS16055, EC1011_RS06610

Subsystem: Alanine and aspartate metabolism